pputida_growth_product_cost (HamedRst/GEM-engine): Lysine metabolism
Organism: Pseudomonas putida KT2440
14 reactions and 9 genes.
The model file names no subsystems; reactions are grouped by the subsystem or pathway that their identifiers have in BiGG, VMH, KEGG or MetaCyc, so a group may be only a fragment of its pathway.

1. PPD2CSPp spontaneous cyclization reaction (AOXHEXCYCL)
   6-amino-2-oxohexanoic acid zwitterion <=> 1-piperideine-2-carboxylic acid zwitterion + H2O  (cytosol)
   Genes: PP_s0001

2. L PipecolateNADP 2 oxidoreductase (1PPDCRc), EC 1.5.1.21
   1-piperideine-2-carboxylic acid zwitterion + hydron + NADPH(4-) => L-pipecolic acid zwitterion + NADP(3-)  (cytosol)
   Genes: dpkA [PP_3591]

3. L Pipecolateoxygen 1 6 oxidoreductase (LPCOXc), EC 1.5.3.7
   L-pipecolic acid zwitterion + dioxygen => hydrogen peroxide + hydron + 1-piperideine-6-carboxylate  (cytosol)
   Genes: amaA [PP_5257]

4. AAPSAS (AADSACYCL), EC 1.2.1.31, 1.4.1.18
   H2O + hydron + 1-piperideine-6-carboxylate <=> L-allysine zwitterion  (cytosol)
   Genes: PP_s0001

5. L-aminoadipate-semialdehyde dehydrogenase (NADH) (AASAD3), EC 1.2.1.31
   L-allysine zwitterion + H2O + NAD(1-) => L-2-aminoadipate(1-) + 2 hydron + NADH(2-)  (cytosol)
   Genes: amaB [PP_5258]

6. 2 aminoadipate transaminase (AATA), EC 2.6.1.39
   2-oxoadipate(2-) + L-glutamate(1-) <=> L-2-aminoadipate(1-) + 2-oxoglutarate(2-)  (cytosol)

7. 5-aminopentanoate:2-oxoglutarateaminotransferase (APTNAT), EC 2.6.1.48
   5-aminopentanoic acid zwitterion + 2-oxoglutarate(2-) <=> L-glutamate(1-) + 5-oxopentanoate  (cytosol)
   Genes: gabT [PP_0214]

8. glutarate semialdehydeNAD oxidoreductase (OXPTNDH), EC 1.2.1.20
   H2O + NAD(1-) + 5-oxopentanoate <=> glutarate(2-) + 2 hydron + NADH(2-)  (cytosol)
   Genes: gabD-I [PP_0213]

9. glutaryl CoA synthetase (GLCOAS), EC 6.2.1.6
   ATP(4-) + coenzyme A(4-) + glutarate(2-) => ADP(3-) + glutaryl-CoA(5-) + phosphate  (cytosol)

10. glutarate hydroxylase (GLUTARH)
   2-oxoglutarate(2-) + glutarate(2-) + dioxygen => (S)-2-hydroxyglutarate(2-) + CO2 + succinate(2-)  (cytosol)
   Genes: PP_2909

11. 5 aminopentanamide amidohydrolase (APENTAMAH), EC 3.5.1.30
   5-aminopentanamide + H2O + hydron => 5-aminopentanoic acid zwitterion + ammonium  (cytosol)
   Genes: davA [PP_0382]

12. Cadaverine aminotranferase (DAPAT)
   cadaverine(2+) + 2-oxoglutarate(2-) => L-glutamate(1-) + H2O + hydron + 1-piperideine  (cytosol)

13. Piperideine dehydrogenase (PPRDNDH), EC 1.5.1
   2 H2O + NAD(1-) + 1-piperideine => 5-aminopentanoic acid zwitterion + hydron + NADH(2-)  (cytosol)

14. lysine oxygenase (LYSMO), EC 1.13.12.2
   L-lysinium(1+) + dioxygen => 5-aminopentanamide + CO2 + H2O + hydron  (cytosol)
   Genes: davB [PP_0383]